Glutathione metabolism in an organism or community that the file does not name
Subsystem of iguanae_protein (tomstoten/bionetwork_project), a genome-scale metabolic model of an organism or community that the file does not name. It holds 3 reactions and 1 gene.
The model file names no subsystems; reactions are grouped by the subsystem or pathway that their identifiers have in BiGG, VMH, KEGG or MetaCyc, so a group may be only a fragment of its pathway.
Gene identifiers with a prefix, such as mgb:VO56_02980, appear to be sequence matches in KEGG and can belong to other species.

1. Cytosol Aminopeptidase, EC 3.4.11.1, 3.4.11.2, 3.4.11.23
   R-S-Cysteinylglycine + H2O <=> R-S-Alanine + Glycine  (cytosol)
   Genes: mgb:VO56_02980

2. L-cysteinylglycine dipeptidase, EC 3.4.11.1, 3.4.11.2, 3.4.11.23
   Cys-Gly + H2O <=> Glycine + L-Cysteine  (cytosol)
   Genes: mgb:VO56_02980

3. Glutathione Hydrolase, EC 2.3.2.2, 3.4.19.13
   H2O + GSH <=> L-Glutamate + Cys-Gly  (cytosol)